Cardiolipin Biosynthesis CL(22:5(4Z,7Z,10Z,13Z,16Z)/22:5(4Z,7Z,10Z,13Z,16Z)/22:5(7Z,10Z,13Z,16Z,19Z)/18:0) (SMP0080175, PW081191)

Organism: Bos taurus
Category: Metabolic

Description
Cardiolipin (CL) is an important component of the inner mitochondrial membrane where it constitutes about 20% of the total lipid composition. It is essential for the optimal function of numerous enzymes that are involved in mitochondrial energy metabolism. (Wikipedia) Cardiolipin biosynthesis occurs mainly in the mitochondria, but there also exists an alternative synthesis route for CDP-diacylglycerol that takes place in the endoplasmic reticulum. This second route may supplement this pathway. All membrane-localized enzymes are coloured dark green in the image. First, dihydroxyacetone phosphate (or glycerone phosphate) from glycolysis is used by the cytosolic enzyme glycerol-3-phosphate dehydrogenase [NAD(+)] to synthesize sn-glycerol 3-phosphate. Second, the mitochondrial outer membrane enzyme glycerol-3-phosphate acyltransferase esterifies an acyl-group to the sn-1 position of sn-glycerol 3-phosphate to form 1-acyl-sn-glycerol 3-phosphate (lysophosphatidic acid or LPA). Third, the enzyme 1-acyl-sn-glycerol-3-phosphate acyltransferase converts LPA into phosphatidic acid (PA or 1,2-diacyl-sn-glycerol 3-phosphate) by esterifying an acyl-group to the sn-2 position of the glycerol backbone. PA is then transferred to the inner mitochondrial membrane to continue cardiolipin synthesis. Fourth, magnesium-dependent phosphatidate cytidylyltransferase catalyzes the conversion of PA into CDP-diacylglycerol. Fifth, CDP-diacylglycerol--glycerol-3-phosphate 3-phosphatidyltransferase synthesizes phosphatidylglycerophosphate (PGP). Sixth, phosphatidylglycerophosphatase and protein-tyrosine phosphatase dephosphorylates PGP to form phosphatidylglycerol (PG). Last, cardiolipin synthase catalyzes the synthesis of cardiolipin by transferring a phosphatidyl group from a second CDP-diacylglycerol to PG. It requires a divalent metal cation cofactor.

Proteins
Glycerol-3-phosphate dehydrogenase [NAD(+)], cytoplasmic (GPD1, Q5EA88); Phosphatidate cytidylyltransferase 2 (CDS2, A0JNC1); Dihydroxyacetone phosphate acyltransferase (GNPAT, A4IF87); CDP-diacylglycerol--glycerol-3-phosphate 3-phosphatidyltransferase, mitochondrial (PGS1, Q2KJ28); CRLS1 protein (CRLS1, A5PJS7); Protein tyrosine phosphatase, mitochondrial 1 (PTPMT1, Q2NKZ7); 1-acyl-sn-glycerol-3-phosphate acyltransferase delta (AGPAT4, Q5E9R2)

Metabolites
CDP-DG(22:5(4Z,7Z,10Z,13Z,16Z)/22:5(4Z,7Z,10Z,13Z,16Z)); CDP-DG(22:5(7Z,10Z,13Z,16Z,19Z)/18:0); CL(22:5(4Z,7Z,10Z,13Z,16Z)/22:5(4Z,7Z,10Z,13Z,16Z)/22:5(7Z,10Z,13Z,16Z,19Z)/18:0); Coenzyme A; Cytidine monophosphate; Cytidine triphosphate; Dihydroxyacetone phosphate; Glycerol 3-phosphate; Hydrogen Ion; LPA(22:5(4Z,7Z,10Z,13Z,16Z)/0:0); NAD; NADH; Osbondoyl-CoA; PA(22:5(4Z,7Z,10Z,13Z,16Z)/22:5(4Z,7Z,10Z,13Z,16Z)); PG(22:5(4Z,7Z,10Z,13Z,16Z)/22:5(4Z,7Z,10Z,13Z,16Z)); PGP(22:5(4Z,7Z,10Z,13Z,16Z)/22:5(4Z,7Z,10Z,13Z,16Z)); Phosphate; Pyrophosphate; Water

Reactions
1. NADH + Dihydroxyacetone phosphate + Hydrogen Ion => NAD + Glycerol 3-phosphate; catalysed by Glycerol-3-phosphate dehydrogenase [NAD(+)], cytoplasmic (GPD1)
2. Osbondoyl-CoA + Glycerol 3-phosphate => Coenzyme A + LPA(22:5(4Z,7Z,10Z,13Z,16Z)/0:0); catalysed by Dihydroxyacetone phosphate acyltransferase (GNPAT)
3. Osbondoyl-CoA + LPA(22:5(4Z,7Z,10Z,13Z,16Z)/0:0) => Coenzyme A + PA(22:5(4Z,7Z,10Z,13Z,16Z)/22:5(4Z,7Z,10Z,13Z,16Z)); catalysed by 1-acyl-sn-glycerol-3-phosphate acyltransferase delta (AGPAT4)
4. Transport: PA(22:5(4Z,7Z,10Z,13Z,16Z)/22:5(4Z,7Z,10Z,13Z,16Z)) [Mitochondrial Outer Membrane] => PA(22:5(4Z,7Z,10Z,13Z,16Z)/22:5(4Z,7Z,10Z,13Z,16Z)) [Mitochondrial Inner Membrane]
5. Cytidine triphosphate + PA(22:5(4Z,7Z,10Z,13Z,16Z)/22:5(4Z,7Z,10Z,13Z,16Z)) => CDP-DG(22:5(4Z,7Z,10Z,13Z,16Z)/22:5(4Z,7Z,10Z,13Z,16Z)) + Pyrophosphate; catalysed by Phosphatidate cytidylyltransferase 2 (CDS2); EC 2.7.7.41
6. CDP-DG(22:5(4Z,7Z,10Z,13Z,16Z)/22:5(4Z,7Z,10Z,13Z,16Z)) + Glycerol 3-phosphate => Cytidine monophosphate + PGP(22:5(4Z,7Z,10Z,13Z,16Z)/22:5(4Z,7Z,10Z,13Z,16Z)); catalysed by CDP-diacylglycerol--glycerol-3-phosphate 3-phosphatidyltransferase, mitochondrial (PGS1); EC 2.7.8.5
7. Water + PGP(22:5(4Z,7Z,10Z,13Z,16Z)/22:5(4Z,7Z,10Z,13Z,16Z)) => Phosphate + PG(22:5(4Z,7Z,10Z,13Z,16Z)/22:5(4Z,7Z,10Z,13Z,16Z)); catalysed by Protein tyrosine phosphatase, mitochondrial 1 (PTPMT1)
8. CDP-DG(22:5(7Z,10Z,13Z,16Z,19Z)/18:0) + PG(22:5(4Z,7Z,10Z,13Z,16Z)/22:5(4Z,7Z,10Z,13Z,16Z)) => Cytidine monophosphate + CL(22:5(4Z,7Z,10Z,13Z,16Z)/22:5(4Z,7Z,10Z,13Z,16Z)/22:5(7Z,10Z,13Z,16Z,19Z)/18:0); catalysed by CRLS1 protein (CRLS1)

Linked pathways
Glycolysis via Dihydroxyacetone phosphate